Pathway: Purine metabolism - Bacillus sp. SB49
KEGG pathway basb00230
Organism: Bacillus sp. SB49 (Prokaryotes > Bacteria > Bacilli > Bacillus)
The steps and any description are KEGG's general ones. This genome's genes are matched to them by orthology.
Class: Metabolism > Nucleotide metabolism

[De novo purine biosynthesis, PRPP + glutamine => IMP (module M00048, complete in this genome)]
1) 5-Phospho-alpha-D-ribose 1-diphosphate + L-Glutamine => 5-Phosphoribosylamine. 5-Phosphoribosylamine + Diphosphate + L-Glutamate <=> L-Glutamine + 5-Phospho-alpha-D-ribose 1-diphosphate + H2O (R01072, EC 2.4.2.14). Catalysed by amidophosphoribosyltransferase: M662_03140.
2) 5-Phosphoribosylamine => 5'-Phosphoribosylglycinamide. ATP + 5-Phosphoribosylamine + Glycine <=> ADP + Orthophosphate + 5'-Phosphoribosylglycinamide (R04144, EC 6.3.4.13). Catalysed by phosphoribosylamine---glycine ligase: purD (M662_03160).
3) 5'-Phosphoribosylglycinamide => 5'-Phosphoribosyl-N-formylglycinamide. 10-Formyltetrahydrofolate + 5'-Phosphoribosylglycinamide <=> Tetrahydrofolate + 5'-Phosphoribosyl-N-formylglycinamide (R04325, EC 2.1.2.2). Catalysed by phosphoribosylglycinamide formyltransferase 1: purN (M662_03150).
4) 5'-Phosphoribosyl-N-formylglycinamide => 2-(Formamido)-N1-(5'-phosphoribosyl)acetamidine. ATP + 5'-Phosphoribosyl-N-formylglycinamide + L-Glutamine + H2O <=> ADP + Orthophosphate + 2-(Formamido)-N1-(5'-phosphoribosyl)acetamidine + L-Glutamate (R04463, EC 6.3.5.3). Catalysed by phosphoribosylformylglycinamidine synthase subunit PurS: purS (M662_03125); phosphoribosylformylglycinamidine synthase subunit PurQ / glutaminase: purQ (M662_03130); phosphoribosylformylglycinamidine synthase subunit PurL: purL (M662_03135).
5) 2-(Formamido)-N1-(5'-phosphoribosyl)acetamidine => Aminoimidazole ribotide. ATP + 2-(Formamido)-N1-(5'-phosphoribosyl)acetamidine <=> ADP + Orthophosphate + Aminoimidazole ribotide (R04208, EC 6.3.3.1). Catalysed by phosphoribosylformylglycinamidine cyclo-ligase: M662_03145.
6) Aminoimidazole ribotide => 5-Carboxyamino-1-(5-phospho-D-ribosyl)imidazole. ATP + Aminoimidazole ribotide + HCO3- <=> ADP + Orthophosphate + 5-Carboxyamino-1-(5-phospho-D-ribosyl)imidazole (R07404, EC 6.3.4.18). Catalysed by 5-(carboxyamino)imidazole ribonucleotide synthase: purK (M662_03110).
7) 5-Carboxyamino-1-(5-phospho-D-ribosyl)imidazole <=> 1-(5-Phospho-D-ribosyl)-5-amino-4-imidazolecarboxylate (R07405, EC 5.4.99.18). Catalysed by 5-(carboxyamino)imidazole ribonucleotide mutase: purE (M662_03105).
8) 1-(5-Phospho-D-ribosyl)-5-amino-4-imidazolecarboxylate <=> 1-(5'-Phosphoribosyl)-5-amino-4-(N-succinocarboxamide)-imidazole. ATP + 1-(5-Phospho-D-ribosyl)-5-amino-4-imidazolecarboxylate + L-Aspartate <=> ADP + Orthophosphate + 1-(5'-Phosphoribosyl)-5-amino-4-(N-succinocarboxamide)-imidazole (R04591, EC 6.3.2.6). Catalysed by phosphoribosylaminoimidazole-succinocarboxamide synthase: M662_03120.
9) 1-(5'-Phosphoribosyl)-5-amino-4-(N-succinocarboxamide)-imidazole <=> 1-(5'-Phosphoribosyl)-5-amino-4-imidazolecarboxamide. 1-(5'-Phosphoribosyl)-5-amino-4-(N-succinocarboxamide)-imidazole <=> Fumarate + 1-(5'-Phosphoribosyl)-5-amino-4-imidazolecarboxamide (R04559, EC 4.3.2.2). Catalysed by adenylosuccinate lyase: purB (M662_03115).
10) 1-(5'-Phosphoribosyl)-5-amino-4-imidazolecarboxamide => 1-(5'-Phosphoribosyl)-5-formamido-4-imidazolecarboxamide. 10-Formyltetrahydrofolate + 1-(5'-Phosphoribosyl)-5-amino-4-imidazolecarboxamide <=> Tetrahydrofolate + 1-(5'-Phosphoribosyl)-5-formamido-4-imidazolecarboxamide (R04560, EC 2.1.2.3). Catalysed by phosphoribosylaminoimidazolecarboxamide formyltransferase / IMP cyclohydrolase: purH (M662_03155).
11) 1-(5'-Phosphoribosyl)-5-formamido-4-imidazolecarboxamide <=> IMP. IMP + H2O <=> 1-(5'-Phosphoribosyl)-5-formamido-4-imidazolecarboxamide (R01127, EC 3.5.4.10). Catalysed by phosphoribosylaminoimidazolecarboxamide formyltransferase / IMP cyclohydrolase: purH.

[Adenine ribonucleotide degradation, AMP => Urate (module M00958, complete in this genome)]
1) AMP => IMP. Reaction R00181. No gene is listed for this step.
2) IMP => Inosine. IMP + H2O <=> Inosine + Orthophosphate (R01126, EC 3.1.3.5). Catalysed by 2',3'-cyclic-nucleotide 2'-phosphodiesterase / 3'-nucleotidase / 5'-nucleotidase: M662_15355.
3) From the substrate of step 1: AMP => Adenosine. AMP + H2O <=> Adenosine + Orthophosphate (R00183, EC 3.1.3.5). Catalysed by 2',3'-cyclic-nucleotide 2'-phosphodiesterase / 3'-nucleotidase / 5'-nucleotidase: M662_15355.
4) Adenosine => Inosine. Adenosine + H2O <=> Inosine + Ammonia (R01560, EC 3.5.4.4). Catalysed by purine-nucleoside/S-methyl-5'-thioadenosine phosphorylase / adenosine deaminase: pgeF (M662_08735).
5) Inosine <=> Hypoxanthine. Inosine + Orthophosphate <=> Hypoxanthine + alpha-D-Ribose 1-phosphate (R01863, EC 2.4.2.1). Catalysed by purine-nucleoside phosphorylase: M662_10680; purine-nucleoside phosphorylase: deoD (M662_13785); purine-nucleoside/S-methyl-5'-thioadenosine phosphorylase / adenosine deaminase: pgeF.
6) Hypoxanthine => Xanthine. Hypoxanthine + NAD+ + H2O <=> Xanthine + NADH + H+ (R01768, EC 1.17.1.4). Catalysed by xanthine dehydrogenase molybdenum-binding subunit: pucD (M662_14535); xanthine dehydrogenase FAD-binding subunit: M662_14540; xanthine dehydrogenase iron-sulfur-binding subunit: M662_14530.
7) Xanthine => Urate. Xanthine + NAD+ + H2O <=> Urate + NADH + H+ (R02103, EC 1.17.1.4). Catalysed by xanthine dehydrogenase molybdenum-binding subunit: pucD; xanthine dehydrogenase FAD-binding subunit: M662_14540; xanthine dehydrogenase iron-sulfur-binding subunit: M662_14530.

[Guanine ribonucleotide biosynthesis, IMP => GDP,GTP (module M00050, complete in this genome)]
1) IMP => Xanthosine 5'-phosphate. IMP + NAD+ + H2O <=> Xanthosine 5'-phosphate + NADH + H+ (R01130, EC 1.1.1.205). Catalysed by IMP dehydrogenase: guaB (M662_00245).
2) Xanthosine 5'-phosphate => GMP. ATP + Xanthosine 5'-phosphate + Ammonia <=> AMP + Diphosphate + GMP (R01230, EC 6.3.5.2). Catalysed by GMP synthase (glutamine-hydrolysing): guaA (M662_03080). Alternatively: ATP + Xanthosine 5'-phosphate + L-Glutamine + H2O <=> AMP + Diphosphate + GMP + L-Glutamate (R01231, EC 6.3.5.2). Catalysed by GMP synthase (glutamine-hydrolysing): guaA.
3) GMP <=> GDP. ATP + GMP <=> ADP + GDP (R00332, EC 2.7.4.8). Catalysed by guanylate kinase: gmk (M662_08855).
4) GDP <=> GTP. ATP + GDP <=> ADP + GTP (R00330, EC 2.7.4.6). Catalysed by nucleoside-diphosphate kinase: ndk (M662_10330).

[Adenine ribonucleotide biosynthesis, IMP => ADP,ATP (module M00049, complete in this genome)]
1) IMP => N6-(1,2-Dicarboxyethyl)-AMP. GTP + IMP + L-Aspartate <=> GDP + Orthophosphate + N6-(1,2-Dicarboxyethyl)-AMP (R01135, EC 6.3.4.4). Catalysed by adenylosuccinate synthase: M662_19355.
2) N6-(1,2-Dicarboxyethyl)-AMP => AMP. N6-(1,2-Dicarboxyethyl)-AMP <=> Fumarate + AMP (R01083, EC 4.3.2.2). Catalysed by adenylosuccinate lyase: purB.
3) AMP <=> ADP. ATP + AMP <=> 2 ADP (R00127, EC 2.7.4.3). Catalysed by adenylate kinase: M662_01025.
4) ADP <=> ATP. ATP + NDP <=> ADP + Nucleoside triphosphate (R00331, EC 2.7.4.6). Catalysed by nucleoside-diphosphate kinase: ndk.

[Deoxyribonucleotide biosynthesis, ADP/GDP/CDP/UDP => dATP/dGTP/dCTP/dUTP (module M00053, complete in this genome)]
1) ADP => dADP. dADP + Thioredoxin disulfide + H2O <=> Thioredoxin + ADP (R02017, EC 1.17.4.1). Catalysed by ribonucleoside-diphosphate reductase alpha chain: M662_01830, M662_11755; ribonucleoside-diphosphate reductase beta chain: M662_01825.
2) dADP <=> dATP. ATP + dADP <=> ADP + dATP (R01137, EC 2.7.4.6). Catalysed by nucleoside-diphosphate kinase: ndk.
3) New starting compound: GDP => dGDP. dGDP + Thioredoxin disulfide + H2O <=> GDP + Thioredoxin (R02019, EC 1.17.4.1). Catalysed by ribonucleoside-diphosphate reductase alpha chain: M662_01830, M662_11755; ribonucleoside-diphosphate reductase beta chain: M662_01825.
4) dGDP <=> dGTP. ATP + dGDP <=> ADP + dGTP (R01857, EC 2.7.4.6). Catalysed by nucleoside-diphosphate kinase: ndk.
5) New starting compound: CDP => dCDP. dCDP + Thioredoxin disulfide + H2O <=> Thioredoxin + CDP (R02024, EC 1.17.4.1). Catalysed by ribonucleoside-diphosphate reductase alpha chain: M662_01830, M662_11755; ribonucleoside-diphosphate reductase beta chain: M662_01825.
6) dCDP => dCTP. ATP + dCDP <=> ADP + dCTP (R02326, EC 2.7.4.6). Catalysed by nucleoside-diphosphate kinase: ndk.
7) New starting compound: UDP => dUDP. dUDP + Thioredoxin disulfide + H2O <=> Thioredoxin + UDP (R02018, EC 1.17.4.1). Catalysed by ribonucleoside-diphosphate reductase alpha chain: M662_01830, M662_11755; ribonucleoside-diphosphate reductase beta chain: M662_01825.
8) dUDP => dUTP. ATP + dUDP <=> ADP + dUTP (R02331, EC 2.7.4.6). Catalysed by nucleoside-diphosphate kinase: ndk.

[Guanine ribonucleotide degradation, GMP => Urate (module M00959, partly present)]
1) GMP => Guanosine. GMP + H2O <=> Guanosine + Orthophosphate (R01227, EC 3.1.3.5). Catalysed by 2',3'-cyclic-nucleotide 2'-phosphodiesterase / 3'-nucleotidase / 5'-nucleotidase: M662_15355.
2) Guanosine <=> Guanine. Guanosine + Orthophosphate <=> Guanine + alpha-D-Ribose 1-phosphate (R02147, EC 2.4.2.1). Catalysed by purine-nucleoside phosphorylase: M662_10680; purine-nucleoside phosphorylase: deoD; purine-nucleoside/S-methyl-5'-thioadenosine phosphorylase / adenosine deaminase: pgeF.
3) Guanine => Xanthine. Reaction R01676. No gene is listed for this step.
4) Xanthine => Urate. Reaction R02103 (pucD, M662_14540, M662_14530), as in step 7 of module M00958.

[Further reactions]
5-Hydroxyisourate => 5-Hydroxy-2-oxo-4-ureido-2,5-dihydro-1H-imidazole-5-carboxylate. 5-Hydroxyisourate + H2O <=> 5-Hydroxy-2-oxo-4-ureido-2,5-dihydro-1H-imidazole-5-carboxylate (R06601, EC 3.5.2.17). Catalysed by 5-hydroxyisourate hydrolase: uraH (M662_14490).
(S)-Allantoin <=> Allantoate. (S)-Allantoin + H2O <=> Allantoate (R02425, EC 3.5.2.5). Catalysed by allantoinase: allB (M662_14515).
D-Ribose 5-phosphate => 5-Phospho-alpha-D-ribose 1-diphosphate. ATP + D-Ribose 5-phosphate <=> AMP + 5-Phospho-alpha-D-ribose 1-diphosphate (R01049, EC 2.7.6.1). Catalysed by ribose-phosphate pyrophosphokinase: M662_00545, M662_02830.
1-(5'-Phosphoribosyl)-5-amino-4-imidazolecarboxamide <=> 5-Amino-4-imidazolecarboxyamide. 1-(5'-Phosphoribosyl)-5-amino-4-imidazolecarboxamide + Diphosphate <=> 5-Amino-4-imidazolecarboxyamide + 5-Phospho-alpha-D-ribose 1-diphosphate (R04378, EC 2.4.2.7). Catalysed by adenine phosphoribosyltransferase: M662_12455.
Adenine => Hypoxanthine. Adenine + H2O <=> Hypoxanthine + Ammonia (R01244, EC 3.5.4.2). Catalysed by adenine deaminase: M662_03170, ade (M662_04985).
Hypoxanthine => IMP. IMP + Diphosphate <=> Hypoxanthine + 5-Phospho-alpha-D-ribose 1-diphosphate (R01132, EC 2.4.2.8). Catalysed by hypoxanthine phosphoribosyltransferase: hpt (M662_00640).
Adenine <=> Deoxyadenosine. Deoxyadenosine + Orthophosphate <=> Adenine + 2-Deoxy-D-ribose 1-phosphate (R02557, EC 2.4.2.1). Catalysed by purine-nucleoside phosphorylase: M662_10680; purine-nucleoside phosphorylase: deoD.
Deoxyadenosine => dAMP. ATP + Deoxyadenosine <=> ADP + dAMP (R02089, EC 2.7.1.76). Catalysed by deoxyadenosine/deoxycytidine kinase: M662_00295.
dAMP <=> dADP. ATP + dAMP <=> ADP + dADP (R01547, EC 2.7.4.3). Catalysed by adenylate kinase: M662_01025.
dAMP <=> Deoxyadenosine. dAMP + H2O <=> Deoxyadenosine + Orthophosphate (R02088, EC 3.1.3.5). Catalysed by 2',3'-cyclic-nucleotide 2'-phosphodiesterase / 3'-nucleotidase / 5'-nucleotidase: M662_15355.
Deoxyinosine <=> Hypoxanthine. Deoxyinosine + Orthophosphate <=> Hypoxanthine + 2-Deoxy-D-ribose 1-phosphate (R02748, EC 2.4.2.1). Catalysed by purine-nucleoside phosphorylase: M662_10680; purine-nucleoside phosphorylase: deoD.
AMP <=> Adenine. AMP + Diphosphate <=> Adenine + 5-Phospho-alpha-D-ribose 1-diphosphate (R00190, EC 2.4.2.7). Catalysed by adenine phosphoribosyltransferase: M662_12455.
Inosine => Hypoxanthine. Inosine + H2O <=> Hypoxanthine + D-Ribose (R01770, EC 3.2.2.1). Catalysed by purine nucleosidase: M662_05585.
Adenosine => Adenine. Adenosine + H2O <=> Adenine + D-Ribose (R01245, EC 3.2.2.1). Catalysed by purine nucleosidase: M662_05585.
Adenosine <=> Adenine. Adenosine + Orthophosphate <=> Adenine + alpha-D-Ribose 1-phosphate (R01561, EC 2.4.2.1). Catalysed by purine-nucleoside phosphorylase: M662_10680; purine-nucleoside phosphorylase: deoD; purine-nucleoside/S-methyl-5'-thioadenosine phosphorylase / adenosine deaminase: pgeF.
Xanthine => Xanthosine 5'-phosphate. Xanthosine 5'-phosphate + Diphosphate <=> Xanthine + 5-Phospho-alpha-D-ribose 1-diphosphate (R02142, EC 2.4.2.22, 2.4.2.8). Catalysed by hypoxanthine phosphoribosyltransferase: hpt; xanthine phosphoribosyltransferase: M662_02960.
Xanthosine 5'-phosphate => Xanthosine. Xanthosine 5'-phosphate + H2O <=> Xanthosine + Orthophosphate (R02719, EC 3.1.3.5). Catalysed by 2',3'-cyclic-nucleotide 2'-phosphodiesterase / 3'-nucleotidase / 5'-nucleotidase: M662_15355.
Xanthosine => Xanthine. Xanthosine + H2O <=> Xanthine + D-Ribose (R02143, EC 3.2.2.1). Catalysed by purine nucleosidase: M662_05585.
Xanthosine <=> Xanthine. Xanthosine + Orthophosphate <=> Xanthine + alpha-D-Ribose 1-phosphate (R02297, EC 2.4.2.1). Catalysed by purine-nucleoside phosphorylase: M662_10680; purine-nucleoside phosphorylase: deoD.
Allantoate => (S)-Ureidoglycine. Allantoate + H2O <=> (S)-Ureidoglycine + Ammonia + CO2 (R02423, EC 3.5.3.9). Catalysed by allantoate deiminase: M662_14505.
(S)-Ureidoglycine => Glycine + Oxalureate. (S)-Ureidoglycine + Glyoxylate <=> Glycine + Oxalureate (R10908, EC 2.6.1.112). Catalysed by (S)-ureidoglycine---glyoxylate transaminase: M662_14510.
P1,P4-Bis(5'-adenosyl)tetraphosphate => ADP. P1,P4-Bis(5'-adenosyl)tetraphosphate + H2O <=> 2 ADP (R00125, EC 3.6.1.41). Catalysed by bis(5'-nucleosyl)-tetraphosphatase (symmetrical): M662_12250.
GMP => IMP. IMP + Ammonia + NADP+ <=> GMP + NADPH + H+ (R01134, EC 1.7.1.7). Catalysed by GMP reductase: guaC (M662_11045).
Guanosine => Guanine. Guanosine + H2O <=> Guanine + D-Ribose (R01677, EC 3.2.2.1). Catalysed by purine nucleosidase: M662_05585.
Guanine => GMP. GMP + Diphosphate <=> Guanine + 5-Phospho-alpha-D-ribose 1-diphosphate (R01229, EC 2.4.2.22, 2.4.2.8). Catalysed by hypoxanthine phosphoribosyltransferase: hpt; xanthine phosphoribosyltransferase: M662_02960.
dGTP => dGMP. dGTP + H2O <=> dGMP + Diphosphate (R01855, EC 3.6.1.-). Catalysed by XTP/dITP diphosphohydrolase: M662_12895.
dGMP <=> Deoxyguanosine. dGMP + H2O <=> Deoxyguanosine + Orthophosphate (R01968, EC 3.1.3.5). Catalysed by 2',3'-cyclic-nucleotide 2'-phosphodiesterase / 3'-nucleotidase / 5'-nucleotidase: M662_15355.
Deoxyguanosine <=> dGMP. ATP + Deoxyguanosine <=> ADP + dGMP (R01967, EC 2.7.1.113). Catalysed by deoxyguanosine kinase: M662_00300.
dGMP <=> dGDP. ATP + dGMP <=> ADP + dGDP (R02090, EC 2.7.4.8). Catalysed by guanylate kinase: gmk.
N6-Succino-2-amino-2'-deoxyadenylate => dZMP. N6-Succino-2-amino-2'-deoxyadenylate <=> dZMP + Fumarate (R12851, EC 4.3.2.2). Catalysed by adenylosuccinate lyase: purB.
dZMP => dZDP. dZMP + ATP <=> dZDP + ADP (R12852, EC 2.7.4.8). Catalysed by guanylate kinase: gmk.
dZDP => dZTP. dZDP + ATP <=> dZTP + ADP (R12853, EC 2.7.4.6). Catalysed by nucleoside-diphosphate kinase: ndk.
Deoxyguanosine <=> Guanine. Deoxyguanosine + Orthophosphate <=> Guanine + 2-Deoxy-D-ribose 1-phosphate (R01969, EC 2.4.2.1). Catalysed by purine-nucleoside phosphorylase: M662_10680; purine-nucleoside phosphorylase: deoD.
GTP => Guanosine 3'-diphosphate 5'-triphosphate. ATP + GTP <=> AMP + Guanosine 3'-diphosphate 5'-triphosphate (R00429, EC 2.7.6.5). Catalysed by GTP diphosphokinase / guanosine-3',5'-bis(diphosphate) 3'-diphosphatase: M662_12450; GTP pyrophosphokinase: M662_05950.
Guanosine 3'-diphosphate 5'-triphosphate <=> Guanosine 3',5'-bis(diphosphate). Guanosine 3'-diphosphate 5'-triphosphate + H2O <=> Guanosine 3',5'-bis(diphosphate) + Orthophosphate (R03409, EC 3.6.1.11, 3.6.1.40). Catalysed by exopolyphosphatase / guanosine-5'-triphosphate,3'-diphosphate pyrophosphatase: M662_05060.
Guanosine 3',5'-bis(diphosphate) <=> GDP. Guanosine 3',5'-bis(diphosphate) + H2O <=> GDP + Diphosphate (R00336, EC 3.1.7.2). Catalysed by GTP diphosphokinase / guanosine-3',5'-bis(diphosphate) 3'-diphosphatase: M662_12450.
ITP => IDP. ITP + H2O <=> IDP + Orthophosphate (R00719, EC 3.6.1.73). Catalysed by inosine/xanthosine triphosphatase: M662_13470.
IDP <=> ITP. ATP + IDP <=> ADP + ITP (R00722, EC 2.7.4.6). Catalysed by nucleoside-diphosphate kinase: ndk.
ITP => IMP. ITP + H2O <=> IMP + Diphosphate (R00720, EC 3.6.1.66). Catalysed by XTP/dITP diphosphohydrolase: M662_12895.
ADP-ribose => D-Ribose 5-phosphate. ADP-ribose + H2O <=> AMP + D-Ribose 5-phosphate (R01054, EC 3.6.1.13, 3.6.1.-). Catalysed by ADP-ribose diphosphatase: M662_10715.
alpha-D-Ribose 1-phosphate <=> D-Ribose 5-phosphate (R01057, EC 5.4.2.2, 5.4.2.7). Catalysed by phosphoglucomutase: M662_16795; phosphopentomutase: deoB (M662_10685).
XTP => Xanthosine 5'-phosphate. XTP + H2O <=> Xanthosine 5'-phosphate + Diphosphate (R02720, EC 3.6.1.66). Catalysed by XTP/dITP diphosphohydrolase: M662_12895.
dIDP <=> dITP. ATP + dIDP <=> ADP + dITP (R03530, EC 2.7.4.6). Catalysed by nucleoside-diphosphate kinase: ndk.
dITP => 2'-Deoxyinosine 5'-phosphate. dITP + H2O <=> 2'-Deoxyinosine 5'-phosphate + Diphosphate (R03531, EC 3.6.1.66). Catalysed by XTP/dITP diphosphohydrolase: M662_12895.
2',3'-Cyclic AMP => 3'-AMP. 2',3'-Cyclic AMP + H2O <=> 3'-AMP (R03537, EC 3.1.4.16). Catalysed by 2',3'-cyclic-nucleotide 2'-phosphodiesterase / 3'-nucleotidase / 5'-nucleotidase: M662_15355; 2',3'-cyclic-nucleotide 2'-phosphodiesterase: M662_09560.
3'-AMP => Adenosine. 3'-AMP + H2O <=> Adenosine + Orthophosphate (R01562, EC 3.1.3.6). Catalysed by 2',3'-cyclic-nucleotide 2'-phosphodiesterase / 3'-nucleotidase / 5'-nucleotidase: M662_15355.
2',3'-Cyclic GMP => Guanosine 3'-phosphate. 2',3'-Cyclic GMP + H2O <=> Guanosine 3'-phosphate (R05135, EC 3.1.4.16). Catalysed by 2',3'-cyclic-nucleotide 2'-phosphodiesterase / 3'-nucleotidase / 5'-nucleotidase: M662_15355; 2',3'-cyclic-nucleotide 2'-phosphodiesterase: M662_09560.
Guanosine 3'-phosphate => Guanosine. Guanosine 3'-phosphate + H2O <=> Guanosine + Orthophosphate (R02148, EC 3.1.3.6). Catalysed by 2',3'-cyclic-nucleotide 2'-phosphodiesterase / 3'-nucleotidase / 5'-nucleotidase: M662_15355.
Sulfate => Adenylyl sulfate. ATP + Sulfate <=> Diphosphate + Adenylyl sulfate (R00529, EC 2.7.7.4). Catalysed by sulfate adenylyltransferase: sat (M662_08940).
Adenylyl sulfate => 3'-Phosphoadenylyl sulfate. ATP + Adenylyl sulfate <=> ADP + 3'-Phosphoadenylyl sulfate (R00509, EC 2.7.1.25). Catalysed by adenylylsulfate kinase: cysC (M662_08945).

[Modules complete in this genome]
De novo purine biosynthesis, PRPP + glutamine => IMP (M00048)
Adenine ribonucleotide biosynthesis, IMP => ADP,ATP (M00049)
Guanine ribonucleotide biosynthesis, IMP => GDP,GTP (M00050)
Deoxyribonucleotide biosynthesis, ADP/GDP/CDP/UDP => dATP/dGTP/dCTP/dUTP (M00053)
PRPP biosynthesis, ribose-5P => PRPP (M00005)
Adenine ribonucleotide degradation, AMP => Urate (M00958)
